One subsystem of SRR9206360.asm1 (Gibbons-Lab/2021_microbiome_course_data), a genome-scale metabolic model of an organism or community that the file does not name: 47 reactions and 20 genes.
The model file names no subsystems; reactions are grouped by the subsystem or pathway that their identifiers have in BiGG, VMH, KEGG or MetaCyc, so a group may be only a fragment of its pathway.

1. Adenylate kinase (Inorganic triphosphate), EC 2.7.4.3
   AMP + Inorganic triphosphate <=> ADP + Diphosphate  (cytosol)
   Genes: k141_49_58

2. Adenylate kinase (Inorganic triphosphate)
   AMP + Inorganic triphosphate <=> ADP + Diphosphate  (cytosol)
   Genes: k141_49_58

3. NCAIR synthetase and NCAIR mutase
   5-amino-1-(5-phospho-D-ribosyl)imidazole + ATP + Bicarbonate => 5-amino-1-(5-phospho-D-ribosyl)imidazole-4-carboxylate + ADP + H+ + Phosphate  (cytosol)
   Genes: k141_62_55

4. Aspartate carbamoyltransferase
   L-Aspartate + Carbamoyl phosphate => N-Carbamoyl-L-aspartate + H+ + Phosphate  (cytosol)
   Genes: k141_75_351

5. ATP pyridoxal 5'-phosphotransferase
   ATP + Pyridoxamine => ADP + Pyridoxamine 5'-phosphate + H+  (cytosol)
   Genes: k141_80_149

6. DTTP cytidine 5'-phosphotransferase
   Cytidine + DTTP <=> CMP + DTDP + H+  (cytosol)
   Genes: k141_79_10

7. CMP deaminase, EC 3.5.4.12
   CMP + H2O + H+ => Ammonium + UMP  (cytosol)
   Genes: k141_22_38 or k141_77_31

8. CTP synthase  NH3, EC 6.3.4.2
   ATP + Ammonium + UTP => ADP + CTP + 2 H+ + Phosphate  (cytosol)
   Genes: k141_75_185

9. Cytidine kinase (ATP)
   ATP + Cytidine => ADP + CMP + H+  (cytosol)
   Genes: k141_79_10

10. Cytidine kinase (GTP)
   Cytidine + GTP => CMP + GDP + H+  (cytosol)
   Genes: k141_79_10

11. Cytidylate kinase (dCMP,dGTP)
   Cytidine + DGTP <=> CMP + DGDP + H+  (cytosol)
   Genes: k141_79_10

12. DATP cytidine 5'-phosphotransferase
   Cytidine + DATP => CMP + DADP + H+  (cytosol)
   Genes: k141_79_10

13. DATP uridine 5'-phosphotransferase
   DATP + Uridine => DADP + UMP + H+  (cytosol)
   Genes: k141_79_10

14. DCTP cytidine 5'-phosphotransferase
   Cytidine + DCTP => CMP + DCDP + H+  (cytosol)
   Genes: k141_79_10

15. DGTP uridine 5'-phosphotransferase
   DGTP + Uridine => DGDP + UMP + H+  (cytosol)
   Genes: k141_79_10

16. Dihydoorotic acid dehydrogenase NAD
   (S)-Dihydroorotate + NAD+ => H+ + NADH + Orotate  (cytosol)
   Genes: k141_98_87 or (k141_80_7 and k141_80_8)

17. Deoxyribokinase
   ATP + Deoxyribose => 2-Deoxy-D-ribose 5-phosphate + ADP + H+  (cytosol)
   Genes: k141_14_274

18. DTTP uridine 5'-phosphotransferase
   DTTP + Uridine => DTDP + UMP + H+  (cytosol)
   Genes: k141_79_10

19. DUTP cytidine 5'-phosphotransferase
   Cytidine + DUTP => CMP + DUDP + H+  (cytosol)
   Genes: k141_79_10

20. DUTP diphosphatase
   DUTP + H2O => DUMP + Diphosphate + H+  (cytosol)
   Genes: k141_50_119

21. 5'-nucleotidase (dUMP)
   DUMP + H2O => Deoxyuridine + Phosphate  (cytosol)
   Genes: k141_62_33 or k141_83_62

22. Deoxyuridine kinase (ATP:Deoxyuridine)
   ATP + Deoxyuridine => ADP + DUMP + H+  (cytosol)
   Genes: k141_83_62

23. Deoxyuridine phosphorylase
   Deoxyuridine + Phosphate <=> 2-Deoxy-D-ribose 1-phosphate + Uracil  (cytosol)
   Genes: k141_26_14

24. Purine-nucleoside phosphorylase (Deoxyadenosine)
   Deoxyadenosine + Phosphate <=> 2-Deoxy-D-ribose 1-phosphate + Adenine  (cytosol)
   Genes: k141_26_14

25. Purine-nucleoside phosphorylase (Deoxyguanosine)
   Deoxyguanosine + Phosphate <=> 2-Deoxy-D-ribose 1-phosphate + Guanine  (cytosol)
   Genes: k141_26_14

26. Purine-nucleoside phosphorylase (Deoxyinosine)
   Deoxyinosine + Phosphate <=> 2-Deoxy-D-ribose 1-phosphate + Hypoxanthine  (cytosol)
   Genes: k141_26_14

27. Purine-nucleoside phosphorylase (Inosine)
   Inosine + Phosphate <=> Hypoxanthine + Alpha-D-Ribose 1-phosphate  (cytosol)
   Genes: k141_26_14

28. Purine-nucleoside phosphorylase (Adenosine)
   Adenosine + Phosphate <=> Adenine + Alpha-D-Ribose 1-phosphate  (cytosol)
   Genes: k141_26_14

29. Purine-nucleoside phosphorylase (Xanthosine)
   Phosphate + Xanthosine <=> Alpha-D-Ribose 1-phosphate + Xanthine  (cytosol)
   Genes: k141_26_14

30. DUTP uridine 5'-phosphotransferase
   DUTP + Uridine => DUDP + UMP + H+  (cytosol)
   Genes: k141_79_10

31. Glutamyl-tRNA synthetase
   ATP + L-Glutamate + TRNA (Glu) => AMP + L-Glutamyl-tRNA(Glu) + Diphosphate  (cytosol)
   Genes: k141_21_10

32. 5-Methylcytosine aminohydrolase, EC 3.5.4.1
   5-Methylcytosine + H2O + H+ => Ammonium + Thymine  (cytosol)
   Genes: k141_83_105

33. Nucleoside triphosphate pyrophosphorylase (ditp)
   DITP(4-) + H2O => DIMP C10H12N4O7P + Diphosphate + H+  (cytosol)
   Genes: k141_82_40

34. Nucleoside triphosphate pyrophosphorylase (xtp)
   H2O + XTP => Diphosphate + Xanthosine 5'-phosphate + H+  (cytosol)
   Genes: k141_82_40

35. Nucleoside triphosphate pyrophosphorylase (dgtp)
   DGTP + H2O => DGMP + Diphosphate + H+  (cytosol)
   Genes: k141_82_40

36. Nucleoside triphosphate pyrophosphorylase (gtp)
   GTP + H2O => GMP + Diphosphate + H+  (cytosol)
   Genes: k141_82_40

37. Nucleoside triphosphate pyrophosphorylase (utp)
   H2O + UTP => Diphosphate + UMP + H+  (cytosol)
   Genes: k141_82_40

38. Nucleoside triphosphate pyrophosphorylase (itp)
   H2O + ITP => IMP + Diphosphate + H+  (cytosol)
   Genes: k141_82_40

39. Purine-nucleoside phosphorylase (Guanosine)
   Guanosine + Phosphate => Guanine + Alpha-D-Ribose 1-phosphate  (cytosol)
   Genes: k141_26_14

40. Thymidine kinase (ATP:thymidine)
   ATP + Thymidine => ADP + DTMP + H+  (cytosol)
   Genes: k141_83_62

41. UTP cytidine 5'-phosphotransferase
   Cytidine + UTP => CMP + UDP + H+  (cytosol)
   Genes: k141_79_10

42. DCTP uridine 5'-phosphotransferase
   DCTP + Uridine => DCDP + UMP + H+  (cytosol)
   Genes: k141_79_10

43. UTP uridine 5'-phosphotransferase
   Uridine + UTP => UDP + UMP + H+  (cytosol)
   Genes: k141_79_10

44. Uridine kinase (ATP:Uridine)
   ATP + Uridine => ADP + UMP + H+  (cytosol)
   Genes: k141_79_10

45. Uridine kinase (GTP:Uridine)
   GTP + Uridine => GDP + UMP + H+  (cytosol)
   Genes: k141_79_10

46. Uridine kinase (ITP:Uridine)
   ITP + Uridine => IDP + UMP + H+  (cytosol)
   Genes: k141_79_10

47. ITP cytidine 5'-phosphotransferase
   Cytidine + ITP => CMP + IDP + H+  (cytosol)
   Genes: k141_24_126

Subsystem: Nucleotide Metabolism